poly(ribitol phosphate) wall teichoic acid biosynthesis II (S. aureus) in an organism or community that the file does not name
Subsystem of C_beijerinckii_13821 (DriesClose/Validation-PaRMMoSaHN), a genome-scale metabolic model of an organism or community that the file does not name. It holds 9 reactions and 32 genes.

1. ATP phosphohydrolase (protein-secreting), EC 7.1.2.2, 3.6.3.14
   H2O + ATP -> Phosphate + H+ + ADP  (cytosol)
   Genes: ((EGBHEG_10040 or EGBHEG_24765) and EGBHEG_24755) or EGBHEG_01105 or EGBHEG_01705 or EGBHEG_01710 or EGBHEG_01790 or EGBHEG_01925 or EGBHEG_01930 or EGBHEG_03140 or EGBHEG_05205 or EGBHEG_05210 or EGBHEG_05660 or EGBHEG_07195 or EGBHEG_07350 or EGBHEG_09485 or EGBHEG_10535 or EGBHEG_13500 or EGBHEG_13505 or EGBHEG_15055 or EGBHEG_15060 or EGBHEG_15100 or EGBHEG_15105 or EGBHEG_16305 or EGBHEG_16310 or EGBHEG_17855 or EGBHEG_18725 or EGBHEG_19315

2. UDP-N-acetyl-D-glucosamine 2-epimerase, EC 5.1.3.14
   H2O + UDP-N-acetylglucosamine -> UDP + N-Acetyl-D-mannosamine  (cytosol)
   Genes: EGBHEG_08015 or EGBHEG_24720

3. UDP-N-acetyl-D-glucosamine 2-epimerase, EC 5.1.3.14
   UDP-N-acetylglucosamine <-> UDP-N-acetyl-D-mannosamine  (cytosol)
   Genes: EGBHEG_08015 or EGBHEG_24720

4. N-acetyl-D-mannosamine N-acetylmannosaminohydrolase, EC 5.1.3.14
   H2O + UDP-N-acetyl-D-mannosamine -> UDP + N-Acetyl-D-mannosamine  (cytosol)
   Genes: EGBHEG_08015 or EGBHEG_24720

5. UDP-N-acetyl-D-mannosamine:N-acetyl-beta-D-glucosaminyldiphosphoundecaprenol beta-1,4-N-acetylmannosaminyltransferase, EC 2.4.1.187
   UDP-N-acetyl-D-mannosamine + Undecaprenyl diphospho N-acetyl-glucosamine <-> UDP + N-Acetyl-beta-D-mannosaminyl-1,4-N-acetyl-D- glucosaminyldiphosphoundecaprenol  (cytosol)
   Genes: EGBHEG_18415

6. Teichoic acid (unsubstituted) export, EC 7.5.2.4, 3.6.3.40
   Prenol-45n teichoic acid + Peptidoglycan polymer (n-1 subunits) <-> H+ + Undecaprenylphosphate + glycerol teichoic acid (n=45), linked, unsubstituted  (cytosol)
   Genes: EGBHEG_07350

7. UDP-N-acetyl-D-glucosamine:undecaprenyl-phosphate N-acetyl-D-glucosamine phosphotransferase, EC 2.7.8.33
   UDP-N-acetylglucosamine + Undecaprenylphosphate <-> UMP + Undecaprenyl diphospho N-acetyl-glucosamine  (cytosol)
   Genes: EGBHEG_20505

8. Teichoic acid (glucose substituted) export, EC 7.5.2.4, 3.6.3.40
   Peptidoglycan polymer (n-1 subunits) + Prenol-45n teichoic acid-glucose substituted <-> H+ + Undecaprenylphosphate + glycerol teichoic acid (n=45), linked, glucose substituted  (cytosol)
   Genes: EGBHEG_07350

9. Teichoic acid (D-alanine substituted) export, EC 7.5.2.4, 3.6.3.40
   Peptidoglycan polymer (n-1 subunits) + Prenol-45n teichoic acid-alanine substituted <-> H+ + Undecaprenylphosphate + glycerol teichoic acid (n=45), linked, D-ala substituted  (cytosol)
   Genes: EGBHEG_07350